One subsystem of 490.259 (emmamglass/ProbioticsAndWomensHealth), a genome-scale metabolic model of Neisseria sicca: 13 reactions and 10 genes.
The model file names no subsystems; reactions are grouped by the subsystem or pathway that their identifiers have in BiGG, VMH, KEGG or MetaCyc, so a group may be only a fragment of its pathway.
Identifiers like nsi:A6J88_13005 are KEGG genes, often of other species, which seem to stand in for this genome's matching genes.

1. Cdp-Me Kinase, EC 2.7.1.148
   4--cytidine5-diphospho-2-C-methyl-D-erythritol + ATP <=> 2-phospho-4--cytidine5-diphospho-2-C-methyl-D-erythritol + ADP + H+  (cytosol)
   Genes: nsi:A6J88_13005

2. (E)-4-hydroxy-3-methylbut-2-en-1-yl-diphosphate:oxidized ferredoxin, EC 1.17.7.1
   2-C-methyl-D-erythritol2-4-cyclodiphosphate + 2 H+ + 2 Reducedferredoxin <=> 1-Hydroxy-2-methyl-2-butenyl 4-diphosphate + H2O + 2 Oxidizedferredoxin  (cytosol)
   Genes: nmj:NM96_02360 or azz:DEW08_08080

3. (E)-4-hydroxy-3-methylbut-2-en-1-yl diphosphate reductase, EC 1.17.1.2
   NADH + H+ + 1-Hydroxy-2-methyl-2-butenyl 4-diphosphate => DMAPP + H2O + NAD  (cytosol)
   Genes: nmj:NM96_00310 or sth:STH1670

4. (2E,6E)-farnesyl diphosphate synthetase, EC 2.5.1.1
   Isopentenyldiphosphate + DMAPP => PPi + H+ + Geranyldiphosphate  (cytosol)
   Genes: nsi:A6J88_03535

5. (2E,6E)-farnesyl diphosphate synthase, EC 2.5.1.10
   Geranyldiphosphate + Isopentenyldiphosphate => Farnesyldiphosphate + PPi + H+  (cytosol)
   Genes: nsi:A6J88_03535

6. (2E,6E)-Farnesyl-Diphosphate:Isopentenyl-Diphosphate Farnesyltranstransferase (Adding 5 Isopentenyl Units), EC 2.5.1.90
   5 Isopentenyldiphosphate + Farnesyldiphosphate => 5 PPi + 5 H+ + Farnesylfarnesylgeraniol  (cytosol)
   Genes: nsi:A6J88_05175

7. Isopentenyl-diphosphate delta3-delta2-isomerase, EC 5.3.3.2
   Isopentenyldiphosphate <=> DMAPP  (cytosol)

8. (E)-4-hydroxy-3-methylbut-2-en-1-yl diphosphate reductase, EC 1.17.1.2
   NADPH + H+ + 1-Hydroxy-2-methyl-2-butenyl 4-diphosphate => Isopentenyldiphosphate + H2O + NADP  (cytosol)
   Genes: nmj:NM96_00310 or sth:STH1670

9. Di-Trans,Poly-Cis-Decaprenyl-Diphosphate:Isopentenyl-Diphosphate, EC 2.5.1.31
   trans,trans,cis-Geranylgeranyl diphosphate + 7 Isopentenyldiphosphate => 7 PPi + 7 H+ + Bactoprenyl diphosphate  (cytosol)
   Genes: nsi:A6J88_02670

10. Isopentenyl Phosphate Kinase, EC 2.7.4.-, 2.7.4.26
   ATP + H+ + Isopentenyl phosphate <=> ADP + Isopentenyldiphosphate  (cytosol)

11. 1-Deoxy-D-xylulose-5-phosphate isomeroreductase, EC 1.1.1.267
   2-C-methyl-D-erythritol4-phosphate + NADP <=> NADPH + H+ + 1-deoxy-D-xylulose5-phosphate  (cytosol)
   Genes: nsi:A6J88_02655

12. 2-C-methyl-D-erythritol 2,4-cyclodiphosphate synthase, EC 4.6.1.12
   CMP + 2-C-methyl-D-erythritol2-4-cyclodiphosphate => 2-phospho-4--cytidine5-diphospho-2-C-methyl-D-erythritol  (cytosol)
   Genes: nsi:A6J88_08400

13. (R)-Mevalonate:NADP+ oxidoreductase (CoA acylating), EC 1.1.1.34
   Mevalonic acid + 2 NADP + CoA <=> HMG-CoA + 2 NADPH + 2 H+  (cytosol)

Genes: nsi:A6J88_13005, nmj:NM96_02360, azz:DEW08_08080, nmj:NM96_00310, sth:STH1670, nsi:A6J88_03535, nsi:A6J88_02655, nsi:A6J88_05175, nsi:A6J88_02670, nsi:A6J88_08400

Subsystem: Terpenoid backbone biosynthesis